Peroxisome in Rhodotorula toruloides NP11
Subsystem of Rhodosporidium toruloides-GEM_v1.3.0 (ranaabarghout/kinGEMs), a genome-scale metabolic model of Rhodotorula toruloides NP11. It holds 68 reactions and 16 genes.
The model file names no subsystems; reactions are grouped by the subsystem or pathway that their identifiers have in BiGG, VMH, KEGG or MetaCyc, so a group may be only a fragment of its pathway.

reaction | equation | compartment | EC | gene rule | PMID
r_0100: acetyl-CoA C-acyltransferase (palmitoyl-CoA) | 3-oxooctadecanoyl-CoA + CoA -> acetyl-CoA + palmitoyl-CoA | peroxisome | 2.3.1.16 | RHTO_00300 or RHTO_02848 or RHTO_07118 | -
r_0253: carnitine O-acetyltransferase | (R)-carnitine + acetyl-CoA -> CoA + O-acetylcarnitine | peroxisome | 2.3.1.7 | RHTO_01064 | -
r_0123: acyl-CoA oxidase (hexadecanoyl-CoA) | oxygen + palmitoyl-CoA -> hexadec-2-enoyl-CoA + hydrogen peroxide | peroxisome | 1.3.3.6 | RHTO_03890 | -
r_0101: acetyl-CoA C-acyltransferase (tetracosanoyl-CoA) | 3-oxohexacosanoyl-CoA + CoA -> acetyl-CoA + tetracosanoyl-CoA | peroxisome | 2.3.1.16 | RHTO_00300 or RHTO_02848 or RHTO_07118 | -
r_2241: acyl-CoA oxidase (tetracosanoyl-CoA) | oxygen + tetracosanoyl-CoA -> hydrogen peroxide + trans-tetracos-2-enoyl-CoA | peroxisome | 1.3.3.6 | RHTO_03890 | -
r_0102: acetyl-CoA C-acyltransferase (myristoyl-CoA) | 3-oxopalmitoyl-CoA + CoA -> acetyl-CoA + myristoyl-CoA | peroxisome | 2.3.1.16 | RHTO_00300 or RHTO_02848 or RHTO_07118 | -
r_0125: acyl-CoA oxidase (tetradecanoyl-CoA) | myristoyl-CoA + oxygen -> hydrogen peroxide + trans-tetradec-2-enoyl-CoA | peroxisome | 1.3.3.6 | RHTO_03890 | -
r_0105: acetyl-CoA C-acyltransferase (lauroyl-CoA) | 3-oxotetradecanoyl-CoA + CoA -> acetyl-CoA + lauroyl-CoA | peroxisome | 2.3.1.16 | RHTO_00300 or RHTO_02848 or RHTO_07118 | -
r_0121: acyl-CoA oxidase (dodecanoyl-CoA) | lauroyl-CoA + oxygen -> hydrogen peroxide + trans-dodec-2-enoyl-CoA | peroxisome | 1.3.3.6 | RHTO_03890 | -
r_0106: acetyl-CoA C-acyltransferase (octanoyl-CoA) | 3-oxodecanoyl-CoA + CoA -> acetyl-CoA + octanoyl-CoA | peroxisome | 2.3.1.16 | RHTO_00300 or RHTO_02848 or RHTO_07118 | -
r_2238: acyl-CoA oxidase (octanoyl-CoA) | octanoyl-CoA + oxygen -> hydrogen peroxide + trans-oct-2-enoyl-CoA | peroxisome | 1.3.3.6 | RHTO_03890 | -
r_0107: acetyl-CoA C-acyltransferase (decanoyl-CoA) | 3-oxolauroyl-CoA + CoA -> acetyl-CoA + decanoyl-CoA | peroxisome | 2.3.1.16 | RHTO_00300 or RHTO_02848 or RHTO_07118 | -
r_0120: acyl-CoA oxidase (decanoyl-CoA) | decanoyl-CoA + oxygen -> hydrogen peroxide + trans-dec-2-enoyl-CoA | peroxisome | 1.3.3.6 | RHTO_03890 | -
r_0156: alanine glyoxylate aminotransferase | glyoxylate + L-alanine -> L-glycine + pyruvate | cytoplasm | 2.6.1.44 | RHTO_05191 | -
r_0252: carnitine O-acetyltransferase | (R)-carnitine + acetyl-CoA -> CoA + O-acetylcarnitine | cytoplasm | 2.3.1.7 | RHTO_01903 | -
r_0254: carnitine O-acetyltransferase | CoA + O-acetylcarnitine -> (R)-carnitine + acetyl-CoA | mitochondrion | 2.3.1.7 | RHTO_01064 | -
r_0255: catalase | 2 hydrogen peroxide -> 2 H2O + oxygen | cytoplasm | 1.11.1.6 | RHTO_01370 | -
r_0256: catalase | 2 hydrogen peroxide -> 2 H2O + oxygen | peroxisome | 1.11.1.6 | RHTO_01370 or RHTO_02929 | -
r_0659: isocitrate dehydrogenase (NADP) | isocitrate + NADP(+) -> 2-oxoglutarate + CO2 + NADPH | cytoplasm | 1.1.1.42 | RHTO_04315 | -
r_0735: mevalonate kinase (atp) | (R)-mevalonate + ATP -> (R)-5-phosphomevalonic acid + ADP + H+ | cytoplasm | 2.7.1.36 | RHTO_02122 | -
r_0736: mevalonate kinase (ctp) | (R)-mevalonate + CTP -> (R)-5-phosphomevalonic acid + CDP + H+ | cytoplasm | 2.7.1.36 | RHTO_02122 | -
r_0737: mevalonate kinase (gtp) | (R)-mevalonate + GTP -> (R)-5-phosphomevalonic acid + GDP + H+ | cytoplasm | 2.7.1.36 | RHTO_02122 | -
r_0738: mevalonate kinase (UTP) | (R)-mevalonate + UTP -> (R)-5-phosphomevalonic acid + H+ + UDP | cytoplasm | 2.7.1.36 | RHTO_02122 | -
r_0764: NAD diphosphatase | H2O + NAD -> AMP + 2 H+ + NMN | peroxisome | 3.6.1.22 | RHTO_04835 | -
r_2131: isocitrate dehydrogenase | isocitrate + NADP(+) -> 2-oxoglutarate + CO2 + NADPH | mitochondrion | 1.1.1.42 | RHTO_04315 | -
r_2219: fatty acyl-CoA transport via ABC system (C12:0) | ATP [cytoplasm] + H2O [cytoplasm] + lauroyl-CoA [cytoplasm] -> ADP [cytoplasm] + H+ [cytoplasm] + lauroyl-CoA [peroxisome] + phosphate [cytoplasm] | several | - | RHTO_06195 and RHTO_04105 | -
r_2220: fatty acyl-CoA transport via ABC system (C14:0) | ATP [cytoplasm] + H2O [cytoplasm] + myristoyl-CoA [cytoplasm] -> ADP [cytoplasm] + H+ [cytoplasm] + myristoyl-CoA [peroxisome] + phosphate [cytoplasm] | several | - | RHTO_06195 and RHTO_04105 | -
r_2221: fatty acyl-CoA transport via ABC system (C16:0) | ATP [cytoplasm] + H2O [cytoplasm] + palmitoyl-CoA [cytoplasm] -> ADP [cytoplasm] + H+ [cytoplasm] + palmitoyl-CoA [peroxisome] + phosphate [cytoplasm] | several | - | RHTO_06195 and RHTO_04105 | -
r_2222: fatty acyl-CoA transport via ABC system (C16:1) | ATP [cytoplasm] + H2O [cytoplasm] + palmitoleoyl-CoA(4-) [cytoplasm] -> ADP [cytoplasm] + H+ [cytoplasm] + phosphate [cytoplasm] + palmitoleoyl-CoA(4-) [peroxisome] | several | - | RHTO_06195 and RHTO_04105 | -
r_2242: acyl-CoA oxidase (palmitoleoyl-CoA) | oxygen + palmitoleoyl-CoA(4-) -> hydrogen peroxide + trans-2,cis-9-hexadecadienoyl-CoA | peroxisome | 1.3.3.6 | RHTO_03890 | -
r_2223: fatty acyl-CoA transport via ABC system (C18:0) | ATP [cytoplasm] + H2O [cytoplasm] + stearoyl-CoA [cytoplasm] -> ADP [cytoplasm] + H+ [cytoplasm] + phosphate [cytoplasm] + stearoyl-CoA [peroxisome] | several | - | RHTO_06195 and RHTO_04105 | -
r_0124: acyl-CoA oxidase (octadecanoyl-CoA) | oxygen + stearoyl-CoA -> hydrogen peroxide + trans-octadec-2-enoyl-CoA | peroxisome | 1.3.3.6 | RHTO_03890 | -
r_2224: fatty acyl-CoA transport via ABC system (C18:1) | ATP [cytoplasm] + H2O [cytoplasm] + oleoyl-CoA [cytoplasm] -> ADP [cytoplasm] + H+ [cytoplasm] + oleoyl-CoA [peroxisome] + phosphate [cytoplasm] | several | - | RHTO_06195 and RHTO_04105 | -
r_2245: acyl-CoA oxidase (oleoyl-CoA) | oleoyl-CoA + oxygen -> hydrogen peroxide + trans-2,cis-9-octadecadienoyl-CoA | peroxisome | 1.3.3.6 | RHTO_03890 | -
r_2225: fatty acyl-CoA transport via ABC system (C20:0) | ATP [cytoplasm] + H2O [cytoplasm] + icosanoyl-CoA [cytoplasm] -> ADP [cytoplasm] + H+ [cytoplasm] + phosphate [cytoplasm] + icosanoyl-CoA [peroxisome] | several | - | RHTO_06195 and RHTO_04105 | -
r_2239: acyl-CoA oxidase (icosanoyl-CoA) | oxygen + icosanoyl-CoA -> hydrogen peroxide + trans-icos-2-enoyl-CoA | peroxisome | 1.3.3.6 | RHTO_03890 | -
r_2226: fatty acyl-CoA transport via ABC system (C22:0) | ATP [cytoplasm] + H2O [cytoplasm] + docosanoyl-CoA [cytoplasm] -> ADP [cytoplasm] + H+ [cytoplasm] + phosphate [cytoplasm] + docosanoyl-CoA [peroxisome] | several | - | RHTO_06195 and RHTO_04105 | -
r_2240: acyl-CoA oxidase (docosanoyl-CoA) | oxygen + docosanoyl-CoA -> hydrogen peroxide + trans-docos-2-enoyl-CoA | peroxisome | 1.3.3.6 | RHTO_03890 | -
r_2227: fatty acyl-CoA transport via ABC system (C24:0) | ATP [cytoplasm] + H2O [cytoplasm] + tetracosanoyl-CoA [cytoplasm] -> ADP [cytoplasm] + H+ [cytoplasm] + phosphate [cytoplasm] + tetracosanoyl-CoA [peroxisome] | several | - | RHTO_06195 and RHTO_04105 | -
r_2228: fatty acyl-CoA transport via ABC system (C26:0) | ATP [cytoplasm] + H2O [cytoplasm] + hexacosanoyl-CoA [cytoplasm] -> ADP [cytoplasm] + H+ [cytoplasm] + hexacosanoyl-CoA [peroxisome] + phosphate [cytoplasm] | several | - | RHTO_06195 and RHTO_04105 | -
r_0122: acyl-CoA oxidase (hexacosanoyl-CoA) | hexacosanoyl-CoA + oxygen -> hydrogen peroxide + trans-hexacos-2-enoyl-CoA | peroxisome | 1.3.3.6 | RHTO_03890 | -
r_2283: acetyl-CoA C-acyltransferase (acetyl-CoA) | CoA + acetoacetyl-CoA -> 2 acetyl-CoA | peroxisome | 2.3.1.16 | RHTO_00300 or RHTO_02848 or RHTO_07118 | -
r_2284: acetyl-CoA C-acyltransferase (butanoyl-CoA) | CoA + 3-oxohexanoyl-CoA -> acetyl-CoA + butanoyl-CoA | peroxisome | 2.3.1.16 | RHTO_00300 or RHTO_02848 or RHTO_07118 | -
r_2236: acyl-CoA oxidase (butanoyl-CoA) | oxygen + butanoyl-CoA -> hydrogen peroxide + but-2-enoyl-CoA | peroxisome | 1.3.3.6 | RHTO_03890 | -
r_2285: acetyl-CoA C-acyltransferase (hexanoyl-CoA) | CoA + 3-oxooctanoyl-CoA -> acetyl-CoA + hexanoyl-CoA | peroxisome | 2.3.1.16 | RHTO_00300 or RHTO_02848 or RHTO_07118 | -
r_2237: acyl-CoA oxidase (hexanoyl-CoA) | oxygen + hexanoyl-CoA -> hydrogen peroxide + trans-hex-2-enoyl-CoA | peroxisome | 1.3.3.6 | RHTO_03890 | -
r_2286: acetyl-CoA C-acyltransferase (stearoyl-CoA) | CoA + 3-oxoicosanoyl-CoA -> acetyl-CoA + stearoyl-CoA | peroxisome | 2.3.1.16 | RHTO_00300 or RHTO_02848 or RHTO_07118 | -
r_2287: acetyl-CoA C-acyltransferase (icosanoyl-CoA) | CoA + 3-oxodocosanoyl-CoA -> acetyl-CoA + icosanoyl-CoA | peroxisome | 2.3.1.16 | RHTO_00300 or RHTO_02848 or RHTO_07118 | -
r_2288: acetyl-CoA C-acyltransferase (docosanoyl-CoA) | CoA + 3-oxotetracosanoyl-CoA -> acetyl-CoA + docosanoyl-CoA | peroxisome | 2.3.1.16 | RHTO_00300 or RHTO_02848 or RHTO_07118 | -
r_2289: acetyl-CoA C-acyltransferase (cis-tetradec-7-enoyl-CoA) | CoA + 3-oxo-cis-hexadec-9-enoyl-CoA -> acetyl-CoA + cis-tetradec-7-enoyl-CoA | peroxisome | 2.3.1.16 | RHTO_00300 or RHTO_02848 or RHTO_07118 | -
r_2243: acyl-CoA oxidase (cis-tetradec-7-enoyl-CoA) | oxygen + cis-tetradec-7-enoyl-CoA -> hydrogen peroxide + trans-2,cis-7-tetradecadienoyl-CoA | peroxisome | 1.3.3.6 | RHTO_03890 | -
r_2290: acetyl-CoA C-acyltransferase (cis-dodec-5-enoyl-CoA) | CoA + 3-oxo-cis-tetradec-7-enoyl-CoA -> acetyl-CoA + cis-dodec-5-enoyl-CoA | peroxisome | 2.3.1.16 | RHTO_00300 or RHTO_02848 or RHTO_07118 | -
r_2244: acyl-CoA oxidase (cis-dodec-5-enoyl-CoA) | oxygen + cis-dodec-5-enoyl-CoA -> hydrogen peroxide + trans-2,cis-5-dodecadienoyl-CoA | peroxisome | 1.3.3.6 | RHTO_03890 | -
r_2296: delta3,delta2-enoyl-CoA isomerase (trans-2,cis-5-dodecadienoyl-CoA) | trans-2,cis-5-dodecadienoyl-CoA -> trans-3,cis-5-dodecadienoyl-CoA | peroxisome | 5.3.3.8 | RHTO_06842 | -
r_2291: acetyl-CoA C-acyltransferase (cis-dec-3-enoyl-CoA) | CoA + 3-oxo-cis-dodec-5-enoyl-CoA -> acetyl-CoA + cis-dec-3-enoyl-CoA | peroxisome | 2.3.1.16 | RHTO_00300 or RHTO_02848 or RHTO_07118 | -
r_2295: delta3,delta2-enoyl-CoA isomerase (cis-dec-3-enoyl-CoA) | cis-dec-3-enoyl-CoA -> trans-dec-2-enoyl-CoA | peroxisome | 5.3.3.8 | RHTO_06842 | -
r_2292: acetyl-CoA C-acyltransferase (cis-hexadec-7-enoyl-CoA) | CoA + 3-oxo-cis-octadec-9-enoyl-CoA -> acetyl-CoA + cis-hexadec-7-enoyl-CoA | peroxisome | 2.3.1.16 | RHTO_00300 or RHTO_02848 or RHTO_07118 | -
r_2246: acyl-CoA oxidase (cis-hexadec-7-enoyl-CoA) | oxygen + cis-hexadec-7-enoyl-CoA -> hydrogen peroxide + trans-2,cis-7-hexadecadienoyl-CoA | peroxisome | 1.3.3.6 | RHTO_03890 | -
r_2293: acetyl-CoA C-acyltransferase (cis-tetradec-5-enoyl-CoA) | CoA + 3-oxo-cis-hexadec-7-enoyl-CoA -> acetyl-CoA + cis-tetradec-5-enoyl-CoA | peroxisome | 2.3.1.16 | RHTO_00300 or RHTO_02848 or RHTO_07118 | -
r_2247: acyl-CoA oxidase (cis-tetradec-5-enoyl-CoA) | oxygen + cis-tetradec-5-enoyl-CoA -> hydrogen peroxide + trans-2,cis-5-tetradecadienoyl-CoA | peroxisome | 1.3.3.6 | RHTO_03890 | -
r_2299: delta3,delta2-enoyl-CoA isomerase (trans-2,cis-5-tetradecadienoyl-CoA) | trans-2,cis-5-tetradecadienoyl-CoA -> trans-3,cis-5-tetradecadienoyl-CoA | peroxisome | 5.3.3.8 | RHTO_06842 | -
r_2294: acetyl-CoA C-acyltransferase (cis-dodec-3-enoyl-CoA) | CoA + 3-oxo-cis-tetradec-5-enoyl-CoA -> acetyl-CoA + cis-dodec-3-enoyl-CoA | peroxisome | 2.3.1.16 | RHTO_00300 or RHTO_02848 or RHTO_07118 | -
r_2298: delta3,delta2-enoyl-CoA isomerase (cis-dodec-3-enoyl-CoA) | cis-dodec-3-enoyl-CoA -> trans-dodec-2-enoyl-CoA | peroxisome | 5.3.3.8 | RHTO_06842 | -
r_2303: 2,4-dienoyl-CoA reductase (trans-2,trans-4-dodecadienoyl-CoA) | H+ + NADPH + trans-2,trans-4-dodecadienoyl-CoA -> NADP(+) + trans-dodec-3-enoyl-CoA | peroxisome | 1.3.1.34 | RHTO_06252 | -
r_0661: isocitrate dehydrogenase (NADP+), peroxisomal | isocitrate + NADP(+) -> 2-oxoglutarate + CO2 + NADPH | peroxisome | 1.1.1.42 | RHTO_04315 | -
r_2297: delta3,delta2-enoyl-CoA isomerase (trans-dodec-3-enoyl-CoA) | trans-dodec-3-enoyl-CoA -> trans-dodec-2-enoyl-CoA | peroxisome | 5.3.3.8 | RHTO_06842 | -
r_2304: 2,4-dienoyl-CoA reductase (trans-2,trans-4-tetradecadienoyl-CoA) | H+ + NADPH + trans-2,trans-4-tetradecadienoyl-CoA -> NADP(+) + trans-tetradec-3-enoyl-CoA | peroxisome | 1.3.1.34 | RHTO_06252 | -
r_2300: delta3,delta2-enoyl-CoA isomerase (trans-tetradec-3-enoyl-CoA) | trans-tetradec-3-enoyl-CoA -> trans-tetradec-2-enoyl-CoA | peroxisome | 5.3.3.8 | RHTO_06842 | -

Genes: RHTO_00300, RHTO_02848, RHTO_07118, RHTO_03890, RHTO_05191, RHTO_01903, RHTO_01064, RHTO_01370, RHTO_02929, RHTO_04315, RHTO_02122, RHTO_04835, RHTO_06195, RHTO_04105, RHTO_06842, RHTO_06252